Glycine, serine and threonine metabolism in Acidaminococcus intestini (metagenomic species pangenome msp_0221)
Subsystem of Gut microbiome atlas model msp_0221, a genome-scale metabolic model of Acidaminococcus intestini (metagenomic species pangenome msp_0221). It holds 19 reactions.
The model file names no subsystems; reactions are grouped by the subsystem or pathway that their identifiers have in BiGG, VMH, KEGG or MetaCyc, so a group may be only a fragment of its pathway.

- L-Serine -> NH3 + Pyruvate in the cytosol. L-serine ammonia-lyase (EC 4.2.1.13, 4.3.1.15, 4.3.1.17, 4.3.1.19), no gene assigned.
- CoA + L-2-Amino-acetoacetate -> Acetyl-CoA + Glycine in the cytosol. Succinyl-CoA:glycine C-succinyl-transferase(decarboxylating) (EC 2.3.1.29, 2.3.1.37), no gene assigned.
- Glycine + Acetaldehyde -> L-Threonine in the cytosol. L-Threonine acetaldehyde-lyase (EC 4.1.2.5), no gene assigned.
- L-Threonine -> NH3 + 2-Oxobutyrate in the cytosol. L-threonine ammonia-lyase (EC 4.3.1.19), no gene assigned.
- H2O + Cystathionine <-> NH3 + L-Cysteine + 2-Oxobutyrate in the cytosol. L-Cystathionine Lysteine-lyase (deaminating) (EC 4.4.1.1), no gene assigned.
- Glycine + H+ + Lipoylprotein -> CO2 + S-Aminomethyldihydrolipoylprotein in the cytosol. glycine:lipoylprotein oxidoreductase (decarboxylating and (EC 1.4.4.2), no gene assigned.
- ATP + L-Aspartate + H+ <-> ADP + 4-Phospho-L-aspartate in the cytosol. ATP:L-aspartate 4-phosphotransferase (EC 2.7.2.4), no gene assigned.
- NADP + Phosphate + L-Aspartate4-semialdehyde <-> NADPH + 4-Phospho-L-aspartate in the cytosol. L-Aspartate-4-semialdehyde:NADP+ oxidoreductase (phosphorylating) (EC 1.2.1.11), no gene assigned.
- H2O + O2 + Sarcosine -> H2O2 + Glycine + Formaldehyde in the cytosol. Sarcosine:oxygen oxidoreductase (demethylating) (EC 1.5.3.1), no gene assigned.
- NADH + H+ + Hydroxypyruvate -> NAD + Glycerate in the cytosol. D-Glycerate:NADP+ 2-oxidoreductase (EC 1.1.1.26, 1.1.1.29, 1.1.1.81), no gene assigned.
- NADPH + H+ + Hydroxypyruvate -> NADP + Glycerate in the cytosol. D-Glycerate:NADP+ 2-oxidoreductase (EC 1.1.1.79, 1.1.1.81), no gene assigned.
- ATP + L-Homoserine -> ADP + O-Phospho-L-homoserine in the cytosol. ATP:L-homoserine O-phosphotransferase (EC 2.7.1.39), no gene assigned.
- H2O + O-Phospho-L-homoserine -> Phosphate + H+ + L-Threonine in the cytosol. O-Phospho-L-homoserine phospho-lyase (adding water) (EC 4.2.3.1, 4.2.99.2), no gene assigned.
- L-Serine + Indoleglycerol phosphate -> H2O + L-Tryptophan + Glyceraldehyde3-phosphate in the cytosol. L-Serine hydro-lyase (adding indoleglycerol-phosphate) (EC 4.2.1.20), no gene assigned.
- 2-Oxoglutarate + phosphoserine <-> L-Glutamate + 3-Phosphonooxypyruvate in the cytosol. 3-Phosphoserine:2-oxoglutarate aminotransferase (EC 2.6.1.52), no gene assigned.
- NADH + H+ + 3-Phosphonooxypyruvate -> NAD + 3-Phosphoglycerate in the cytosol. 3-Phospho-D-glycerate:NAD+ 2-oxidoreductase (EC 1.1.1.95), no gene assigned.
- L-Allothreonine -> Glycine + Acetaldehyde in the cytosol. L-Allothreonine acetaldehyde-lyase (EC 4.1.2.5), no gene assigned.
- L-Serine + CDP-diacylglycerol -> CMP + H+ + ps_BS in the cytosol. CDPdiacylglycerol:L-serine 3-O-phosphatidyltransferase (EC 2.7.8.8), no gene assigned.
- NAD + Dihydrolipolprotein <-> NADH + H+ + Lipoylprotein in the cytosol. dihydrolipoylprotein:NAD+ oxidoreductase (EC 1.8.1.4), no gene assigned.